Fructose and mannose metabolism in Clostridium butyricum 60E 3
Subsystem of AGORA2 Clostridium butyricum 60E 3, a genome-scale metabolic model of Clostridium butyricum 60E 3, version 2.01. It holds 20 reactions and 32 genes.

- ATP + Erythritol <=> ADP + D-Erythritol 4-phosphate in the cytosol. ATP:erythritol 4-phosphotransferase, encoded by HMPREF1084_RS08085 or glpK [WP_002580667.1].
- D-Fructose 1-phosphate <=> Dihydroxyacetone phosphate + D-Glyceraldehyde in the cytosol. D-Fructose 1-Phosphate D-Glyceraldehyde-3-Phosphate-Lyase (EC 4.1.2.13), encoded by HMPREF1084_RS05470.
- L-Rhamnulose 1-phosphate <=> Dihydroxyacetone phosphate + (S)-lactaldehyde in the cytosol. Rhamnulose-1-phosphate aldolase (EC 4.1.2.19), encoded by HMPREF1084_RS12920.
- ATP + D-Glyceraldehyde => ADP + Glyceraldehyde 3-phosphate + H+ in the cytosol. Triokinase (EC 2.7.1.28), encoded by HMPREF1084_RS05195 or WP_002580078.1 or HMPREF1084_RS05445.
- beta-D-fructofuranose 2,6-bisphosphate(4-) + H2O => D-Fructose 6-phosphate + phosphate in the cytosol. Fructose-2, 6-Bisphosphate 2-Phosphatase (EC 3.1.3.46), encoded by HMPREF1084_RS04525.
- ADP + D-Fructose 6-phosphate <=> AMP + D-Fructose 1,6-bisphosphate + H+ in the cytosol. ADP:D-fructose-6-phosphate 1-phosphotransferase, encoded by WP_002581699.1 or HMPREF1084_RS13115.
- D-Fructose 6-phosphate + phosphate => Acetyl phosphate + D-Erythrose 4-phosphate + H2O in the cytosol. D-Fructose-6-phosphate D-erythrose-4-phosphate-lyase (EC 4.1.2.22), encoded by HMPREF1084_RS12920.
- D-Mannose 6-phosphate <=> D-Fructose 6-phosphate in the cytosol. Mannose-6-Phosphate Isomerase (EC 5.3.1.8), encoded by HMPREF1084_RS00800 or HMPREF1084_RS06095.
- L-fucose <=> L-fuculose in the cytosol. L-fucose isomerase (EC 5.3.1.25), encoded by WP_002581651.1.
- ATP + L-fucose => ADP + L-Fucose 1-phosphate + H+ in the cytosol. Fucokinase (EC 2.7.1.52), encoded by HMPREF1084_RS06950 or WP_002580433.1.
- ATP + D-Mannose => ADP + H+ + D-Mannose 6-phosphate in the cytosol. Hexokinase (D-Mannose:ATP) (EC 2.7.1.1, 2.7.1.7), no gene assigned.
- D-Mannose 1-phosphate <=> D-Mannose 6-phosphate in the cytosol. Phosphomannomutase (EC 5.4.2.8), encoded by HMPREF1084_RS01960.
- GTP + H+ + D-Mannose 1-phosphate => GDP-alpha-D-mannose(2-) + Diphosphate in the cytosol. mannose-1-phosphate guanylyltransferase (EC 2.7.7.13), encoded by WP_002582748.1 or WP_002582748.1.
- GDP-alpha-D-mannose(2-) => GDP-4-dehydro-6-deoxy-alpha-D-mannose(2-) + H2O in the cytosol. GDP-D-Mannose Dehydratase (EC 4.2.1.47), encoded by HMPREF1084_RS08225 or WP_002580696.1.
- GDP-4-dehydro-6-deoxy-alpha-D-mannose(2-) + H+ + NADPH => GDP-L-fucose(2-) + NADP+ in the cytosol. GDP-L-Fucose Synthase (EC 1.1.1.271), encoded by HMPREF1084_RS08220.
- GDP + H+ + D-Mannose 1-phosphate => GDP-alpha-D-mannose(2-) + phosphate in the cytosol. Mannose-1-Phosphate Guanylyltransferase (GDP) (EC 2.7.7.22), encoded by (HMPREF1084_RS08235 or HMPREF1084_RS16545 or HMPREF1084_RS16705 or HMPREF1084_RS18440) or (HMPREF1084_RS08235 or HMPREF1084_RS16545 or HMPREF1084_RS16705 or HMPREF1084_RS18440).
- H2O + mannotriose (beta-1,4) <=> D-Galactose + Melibiose in the cytosol. Alpha-galactosidase (EC 3.2.1.22), encoded by HMPREF1084_RS01100 or HMPREF1084_RS00715 or HMPREF1084_RS08280.
- H2O + NAD+ + Salicylaldehyde <=> 2 H+ + NADH + Salicylic acid, o-Hydroxybenzoic acid in the cytosol. salicylaldehyde:NAD+ oxidoreductase, encoded by HMPREF1084_RS07225 or asd [WP_002580489.1].
- D-glucose <=> D-Fructose in the cytosol. xylose isomerase (EC 5.3.1.5), encoded by WP_002580829.1 or (FF104_RS16320 [WP_002582780.1] or HMPREF1084_RS18600).
- ATP + D-Fructose => ADP + D-Fructose 6-phosphate + H+ in the cytosol. Hexokinase (D-Fructose:ATP) (EC 2.7.1.1, 2.7.1.4), no gene assigned.